Microbial metabolism in diverse environments - Heyndrickxia coagulans 36D1 (part 2 of 2)
KEGG pathway bag01120
Organism: Heyndrickxia coagulans 36D1 (Prokaryotes > Bacteria > Bacilli > Heyndrickxia)
The steps and any description are KEGG's general ones. This genome's genes are matched to them by orthology.

Further reactions:
Pyruvate <=> Phosphoenolpyruvate. ATP + Pyruvate <=> ADP + Phosphoenolpyruvate (R00200, EC 2.7.1.40). Catalysed by pyruvate kinase: Bcoa_2517.
Pyruvate <=> Acetyl-CoA. Pyruvate + CoA + NAD+ <=> Acetyl-CoA + CO2 + NADH + H+ (R00209, EC 1.2.1.104). Catalysed by pyruvate dehydrogenase E1 component subunit alpha: Bcoa_0223; pyruvate dehydrogenase E1 component subunit beta: Bcoa_0222; dihydrolipoyl dehydrogenase: Bcoa_0220, Bcoa_2874, Bcoa_3110; pyruvate dehydrogenase E2 component (dihydrolipoyllysine-residue acetyltransferase): Bcoa_0221, Bcoa_3111.
Pyruvate <=> Acetyl-CoA. Acetyl-CoA + Formate <=> CoA + Pyruvate (R00212, EC 2.3.1.54). Catalysed by formate C-acetyltransferase: Bcoa_2164.
Succinate semialdehyde <=> Succinate. Succinate semialdehyde + NAD+ + H2O <=> Succinate + NADH + H+ (R00713, EC 1.2.1.16). Catalysed by succinate-semialdehyde dehydrogenase / glutarate-semialdehyde dehydrogenase: Bcoa_1002.
Succinate semialdehyde <=> Succinate. Succinate semialdehyde + NADP+ + H2O <=> Succinate + NADPH + H+ (R00714, EC 1.2.1.16, 1.2.1.79). Catalysed by succinate-semialdehyde dehydrogenase / glutarate-semialdehyde dehydrogenase: Bcoa_1002.
(S)-3-Hydroxybutanoyl-CoA <=> Acetoacetyl-CoA. (S)-3-Hydroxybutanoyl-CoA + NADP+ <=> Acetoacetyl-CoA + NADPH + H+ (R01976, EC 1.1.1.157). Catalysed by 3-hydroxybutyryl-CoA dehydrogenase: Bcoa_1578, Bcoa_2835.
L-Glutamate <=> L-Glutamine. 2 L-Glutamate + NADP+ <=> L-Glutamine + 2-Oxoglutarate + NADPH + H+ (R00114, EC 1.4.1.13). Catalysed by glutamate synthase (NADPH) large chain: Bcoa_2109; glutamate synthase (NADPH) small chain: Bcoa_2108.
L-Glutamate <=> 2-Oxoglutarate. L-Glutamate + NAD+ + H2O <=> 2-Oxoglutarate + Ammonia + NADH + H+ (R00243, EC 1.4.1.2). Catalysed by glutamate dehydrogenase: Bcoa_2938.
2-Oxoglutarate <=> Succinyl-CoA. 2-Oxoglutarate + CoA + NAD+ <=> Succinyl-CoA + CO2 + NADH + H+ (R08549, EC 1.2.1.105). Catalysed by 2-oxoglutarate dehydrogenase E1 component: Bcoa_3252; dihydrolipoyl dehydrogenase: Bcoa_0220, Bcoa_2874, Bcoa_3110; 2-oxoglutarate dehydrogenase E2 component (dihydrolipoamide succinyltransferase): Bcoa_3251.
4-Aminobutanoate <=> Succinate semialdehyde. 4-Aminobutanoate + 2-Oxoglutarate <=> Succinate semialdehyde + L-Glutamate (R01648, EC 2.6.1.19). Catalysed by 4-aminobutyrate aminotransferase / (S)-3-amino-2-methylpropionate transaminase / 5-aminovalerate transaminase: Bcoa_1907.
L-Glutamyl-tRNA(Glu) <=> (S)-4-Amino-5-oxopentanoate. L-Glutamyl-tRNA(Glu) + NADPH + H+ <=> (S)-4-Amino-5-oxopentanoate + tRNA(Glu) + NADP+ (R04109, EC 1.2.1.70). Catalysed by glutamyl-tRNA reductase: Bcoa_2613.
(S)-4-Amino-5-oxopentanoate <=> 5-Aminolevulinate. 5-Aminolevulinate <=> (S)-4-Amino-5-oxopentanoate (R02272, EC 5.4.3.8). Catalysed by glutamate-1-semialdehyde 2,1-aminomutase: Bcoa_2128, Bcoa_2618.
5-Aminolevulinate <=> Porphobilinogen. 2 5-Aminolevulinate <=> Porphobilinogen + 2 H2O (R00036, EC 4.2.1.24). Catalysed by porphobilinogen synthase: Bcoa_2617.
Porphobilinogen <=> Hydroxymethylbilane. 4 Porphobilinogen + H2O <=> Hydroxymethylbilane + 4 Ammonia (R00084, EC 2.5.1.61). Catalysed by hydroxymethylbilane synthase: Bcoa_2615.
Hydroxymethylbilane <=> Uroporphyrinogen III. Hydroxymethylbilane <=> Uroporphyrinogen III + H2O (R03165, EC 4.2.1.75). Catalysed by uroporphyrinogen-III synthase: Bcoa_2616.
Uroporphyrinogen III <=> Precorrin 2. 2 S-Adenosyl-L-methionine + Uroporphyrinogen III <=> 2 S-Adenosyl-L-homocysteine + Precorrin 2 (R03194, EC 2.1.1.107). Catalysed by uroporphyrin-III C-methyltransferase: Bcoa_0997.
Isocitrate <=> Glyoxylate. Isocitrate <=> Succinate + Glyoxylate (R00479, EC 4.1.3.1). Catalysed by isocitrate/methylisocitrate lyase: Bcoa_1629.
3-Phospho-D-glycerate <=> 3-Phosphonooxypyruvate. 3-Phospho-D-glycerate + NAD+ <=> 3-Phosphonooxypyruvate + NADH + H+ (R01513, EC 1.1.1.95). Catalysed by D-3-phosphoglycerate dehydrogenase / 2-oxoglutarate reductase: Bcoa_2065.
Glycerone phosphate <=> Methylglyoxal. Glycerone phosphate <=> Methylglyoxal + Orthophosphate (R01016, EC 4.2.3.3). Catalysed by methylglyoxal synthase: Bcoa_0130.
D-Fructose 6-phosphate <=> D-Erythrose 4-phosphate. D-Fructose 6-phosphate + Orthophosphate <=> Acetyl phosphate + D-Erythrose 4-phosphate + H2O (R00761, EC 4.1.2.22). Catalysed by xylulose-5-phosphate/fructose-6-phosphate phosphoketolase: Bcoa_1341.
D-Ribose 5-phosphate <=> 5-Phospho-alpha-D-ribose 1-diphosphate. ATP + D-Ribose 5-phosphate <=> AMP + 5-Phospho-alpha-D-ribose 1-diphosphate (R01049, EC 2.7.6.1). Catalysed by ribose-phosphate pyrophosphokinase: Bcoa_1246.
Glutaryl-CoA <=> Glutaconyl-1-CoA. Glutaryl-CoA + Acceptor <=> Glutaconyl-1-CoA + Reduced acceptor (R05579, EC 1.3.99.32). Catalysed by glutaryl-CoA dehydrogenase (non-decarboxylating): Bcoa_0791.
D-Lysine <=> 6-Amino-2-oxohexanoate. D-Lysine + 2-Oxo acid <=> 6-Amino-2-oxohexanoate + D-Amino acid (R02851, EC 2.6.1.21). Catalysed by D-alanine transaminase: Bcoa_2434.
L-Serine <=> O-Acetyl-L-serine. L-Serine + Acetyl-CoA <=> O-Acetyl-L-serine + CoA (R00586, EC 2.3.1.30). Catalysed by serine O-acetyltransferase: Bcoa_1187.
Hydrogen sulfide + O-Acetyl-L-serine <=> Acetate + L-Cysteine. O-Acetyl-L-serine + Hydrogen sulfide <=> L-Cysteine + Acetate (R00897, EC 2.5.1.47). Catalysed by cysteine synthase: Bcoa_1225.
L-Serine <=> 5,10-Methylenetetrahydromethanopterin. L-Serine + 5,6,7,8-Tetrahydromethanopterin <=> 5,10-Methylenetetrahydromethanopterin + Glycine + H2O (R09099, EC 2.1.2.1). Catalysed by glycine hydroxymethyltransferase: Bcoa_1451.
2-Phospho-D-glycerate <=> 3-Phospho-D-glycerate (R01518, EC 5.4.2.12). Catalysed by 2,3-bisphosphoglycerate-independent phosphoglycerate mutase: Bcoa_2220.
alpha-D-Glucose 6-phosphate <=> beta-D-Fructose 6-phosphate (R02740, EC 5.3.1.9). Catalysed by glucose-6-phosphate isomerase: Bcoa_2331.
2,5-Dihydroxybenzoate <=> Maleylpyruvate. 2,5-Dihydroxybenzoate + Oxygen <=> Maleylpyruvate (R02656, EC 1.13.11.4). Catalysed by gentisate 1,2-dioxygenase: Bcoa_1572, Bcoa_1589.
3-Fumarylpyruvate <=> Fumarate + Pyruvate. 3-Fumarylpyruvate + H2O <=> Fumarate + Pyruvate (R01085, EC 3.7.1.5). Catalysed by acylpyruvate hydrolase: Bcoa_1587.
Formate <=> CO2. Formate + NAD+ <=> H+ + CO2 + NADH (R00519, EC 1.17.1.9). Catalysed by formate dehydrogenase major subunit: Bcoa_2209, Bcoa_2478.
4-Hydroxybenzoate <=> 4-Hydroxybenzoyl-CoA. 4-Hydroxybenzoyl-CoA + H2O <=> 4-Hydroxybenzoate + CoA (R01301, EC 3.1.2.23). Catalysed by 4-hydroxybenzoyl-CoA thioesterase: Bcoa_1582.
S-(Hydroxymethyl)glutathione <=> S-Formylglutathione. S-(Hydroxymethyl)glutathione + NAD+ <=> S-Formylglutathione + NADH + H+ (R06983, EC 1.1.1.284). Catalysed by S-(hydroxymethyl)glutathione dehydrogenase / alcohol dehydrogenase: Bcoa_0855, Bcoa_2597.
D-Gluconic acid <=> 6-Phospho-D-gluconate. ATP + D-Gluconic acid <=> ADP + 6-Phospho-D-gluconate (R01737, EC 2.7.1.12). Catalysed by gluconokinase: Bcoa_1046, Bcoa_2413.
D-Gluconic acid <=> 2-Keto-D-gluconic acid. D-Gluconic acid + NADP+ <=> 2-Keto-D-gluconic acid + NADPH + H+ (R01739, EC 1.1.1.215). Catalysed by glyoxylate/hydroxypyruvate/2-ketogluconate reductase: Bcoa_1056.
2-Dehydro-3-deoxy-D-gluconate <=> (4S)-4,6-Dihydroxy-2,5-dioxohexanoate. 2-Dehydro-3-deoxy-D-gluconate + NAD+ <=> (4S)-4,6-Dihydroxy-2,5-dioxohexanoate + NADH + H+ (R01542, EC 1.1.1.127). Catalysed by 2-dehydro-3-deoxy-D-gluconate 5-dehydrogenase: Bcoa_2243.
L-Aspartate 4-semialdehyde <=> (2S,4S)-4-Hydroxy-2,3,4,5-tetrahydrodipicolinate. L-Aspartate 4-semialdehyde + Pyruvate <=> (2S,4S)-4-Hydroxy-2,3,4,5-tetrahydrodipicolinate + H2O (R10147, EC 4.3.3.7). Catalysed by 4-hydroxy-tetrahydrodipicolinate synthase: Bcoa_3344.
3-Hydroxypimeloyl-CoA <=> 3-Oxopimeloyl-CoA. 3-Hydroxypimeloyl-CoA + NAD+ <=> 3-Oxopimeloyl-CoA + NADH + H+ (R05305, EC 1.1.1.35). Catalysed by 3-hydroxyacyl-CoA dehydrogenase: Bcoa_2268.
3-Oxopimeloyl-CoA <=> Glutaryl-CoA. 3-Oxopimeloyl-CoA + CoA <=> Glutaryl-CoA + Acetyl-CoA (R05586, EC 2.3.1.16). Catalysed by acetyl-CoA acyltransferase: Bcoa_2269, Bcoa_3100.
(S)-Allantoin <=> Allantoate. (S)-Allantoin + H2O <=> Allantoate (R02425, EC 3.5.2.5). Catalysed by allantoinase: Bcoa_0559.
Urea <=> HCO3- + Ammonia. Urea + 2 H2O <=> HCO3- + 2 Ammonia (R13420, EC 3.5.1.5). Catalysed by urease subunit alpha: Bcoa_1895; urease subunit beta: Bcoa_1893; urease subunit gamma: Bcoa_1892.
Ammonia <=> L-Glutamine. ATP + L-Glutamate + Ammonia <=> ADP + Orthophosphate + L-Glutamine (R00253, EC 6.3.1.2). Catalysed by glutamine synthetase: Bcoa_3015.
Acrylic acid <=> Acrylamide. Acrylic acid + Ammonia <=> Acrylamide + H2O (R05551, EC 3.5.1.4). Catalysed by amidase: Bcoa_0232, Bcoa_0636, Bcoa_0711, Bcoa_1717, Bcoa_1889.
3'-Phosphoadenylyl sulfate <=> Adenylyl sulfate. 3'-Phosphoadenylyl sulfate + H2O <=> Adenylyl sulfate + Orthophosphate (R00508, EC 3.1.3.7). Catalysed by bifunctional oligoribonuclease and PAP phosphatase NrnA: Bcoa_2509.
O-Succinyl-L-homoserine + Hydrogen sulfide <=> L-Homocysteine + Succinate (R01288, EC 2.5.1.48). Catalysed by cystathionine gamma-synthase: Bcoa_0683.
D-Glucose 1-phosphate <=> UDP-glucose. UTP + D-Glucose 1-phosphate <=> Diphosphate + UDP-glucose (R00289, EC 2.7.7.9). Catalysed by UTP--glucose-1-phosphate uridylyltransferase: Bcoa_0624, Bcoa_0881.
UDP-glucose <=> UDP-glucuronate. UDP-glucose + H2O + 2 NAD+ <=> UDP-glucuronate + 2 NADH + 2 H+ (R00286, EC 1.1.1.22). Catalysed by UDPglucose 6-dehydrogenase: Bcoa_0872.
Ethanol <=> Acetaldehyde. Ethanol + NAD+ <=> Acetaldehyde + NADH + H+ (R00754, EC 1.1.1.1). Catalysed by S-(hydroxymethyl)glutathione dehydrogenase / alcohol dehydrogenase: Bcoa_0855, Bcoa_2597; acetaldehyde dehydrogenase / alcohol dehydrogenase: Bcoa_0619; alcohol dehydrogenase, propanol-preferring: Bcoa_1666; alcohol dehydrogenase: Bcoa_2165.
D-Fructose 1-phosphate <=> Glycerone phosphate. D-Fructose 1-phosphate <=> Glycerone phosphate + D-Glyceraldehyde (R02568, EC 4.1.2.13). Catalysed by fructose-bisphosphate aldolase, class I: Bcoa_1843; fructose-bisphosphate aldolase, class II: Bcoa_1434.
alpha-D-Glucose <=> beta-D-Glucose (R01602, EC 5.1.3.3). Catalysed by aldose 1-epimerase: Bcoa_0542.
beta-D-Glucose <=> D-Glucono-1,5-lactone. beta-D-Glucose + NAD+ <=> D-Glucono-1,5-lactone + NADH + H+ (R01520, EC 1.1.1.47). Catalysed by glucose 1-dehydrogenase: Bcoa_3092.
beta-D-Glucose <=> D-Glucono-1,5-lactone. beta-D-Glucose + NADP+ <=> D-Glucono-1,5-lactone + NADPH + H+ (R01521, EC 1.1.1.47). Catalysed by glucose 1-dehydrogenase: Bcoa_3092.
beta-D-Glucose <=> beta-D-Glucose 6-phosphate. ATP + beta-D-Glucose <=> ADP + beta-D-Glucose 6-phosphate (R01600, EC 2.7.1.2). Catalysed by glucokinase: Bcoa_2809.
alpha-D-Glucose <=> alpha-D-Glucose 6-phosphate. ATP + alpha-D-Glucose <=> ADP + alpha-D-Glucose 6-phosphate (R01786, EC 2.7.1.2). Catalysed by glucokinase: Bcoa_2809.
D-Glucose 1-phosphate <=> alpha-D-Glucose 6-phosphate (R00959, EC 5.4.2.2). Catalysed by phosphoglucomutase: Bcoa_0672.
Butanal <=> Butanoyl-CoA. Butanal + CoA + NAD+ <=> Butanoyl-CoA + NADH + H+ (R01172, EC 1.2.1.10). Catalysed by acetaldehyde dehydrogenase / alcohol dehydrogenase: Bcoa_0619.
Butanoyl-CoA <=> Crotonoyl-CoA. Butanoyl-CoA + FAD <=> FADH2 + Crotonoyl-CoA (R01175, EC 1.3.8.1). Catalysed by butyryl-CoA dehydrogenase: Bcoa_1422.
Benzoyl phosphate <=> Benzoate. Benzoyl phosphate + H2O <=> Benzoate + Orthophosphate (R01421, EC 3.6.1.7). Catalysed by acylphosphatase: Bcoa_2768.
D-Glucuronate <=> D-Fructuronate (R01482, EC 5.3.1.12). Catalysed by glucuronate isomerase: Bcoa_2241.
L-Homoserine <=> O-Phospho-L-homoserine. ATP + L-Homoserine <=> ADP + O-Phospho-L-homoserine (R01771, EC 2.7.1.39). Catalysed by homoserine kinase: Bcoa_0631.
O-Phospho-L-homoserine <=> L-Threonine. O-Phospho-L-homoserine + H2O <=> L-Threonine + Orthophosphate (R01466, EC 4.2.3.1). Catalysed by threonine synthase: Bcoa_0630.
L-Homoserine <=> L-Aspartate 4-semialdehyde. L-Homoserine + NAD+ <=> L-Aspartate 4-semialdehyde + NADH + H+ (R01773, EC 1.1.1.3). Catalysed by homoserine dehydrogenase: Bcoa_0486, Bcoa_0629.
L-Homoserine <=> L-Aspartate 4-semialdehyde. L-Homoserine + NADP+ <=> L-Aspartate 4-semialdehyde + NADPH + H+ (R01775, EC 1.1.1.3). Catalysed by homoserine dehydrogenase: Bcoa_0486, Bcoa_0629.
L-Homoserine <=> O-Succinyl-L-homoserine. Succinyl-CoA + L-Homoserine <=> CoA + O-Succinyl-L-homoserine (R01777, EC 2.3.1.46). Catalysed by homoserine O-succinyltransferase/O-acetyltransferase: Bcoa_0534.
L-Rhamnose <=> L-Rhamnulose (R02437, EC 5.3.1.14). Catalysed by L-rhamnose isomerase: Bcoa_0133.
L-Rhamnulose <=> L-Rhamnulose 1-phosphate. ATP + L-Rhamnulose <=> ADP + L-Rhamnulose 1-phosphate (R03014, EC 2.7.1.5). Catalysed by rhamnulokinase: Bcoa_0134.
L-Rhamnulose 1-phosphate <=> (S)-Lactaldehyde + Glycerone phosphate. L-Rhamnulose 1-phosphate <=> Glycerone phosphate + (S)-Lactaldehyde (R02263, EC 4.1.2.19). Catalysed by rhamnulose-1-phosphate aldolase: Bcoa_0132.
(S)-Lactaldehyde <=> (S)-Lactate. (S)-Lactaldehyde + NAD+ + H2O <=> (S)-Lactate + NADH + H+ (R01446, EC 1.2.1.22). Catalysed by lactaldehyde dehydrogenase / glycolaldehyde dehydrogenase: Bcoa_0394.
(S)-Lactate <=> Pyruvate. (S)-Lactate + NAD+ <=> Pyruvate + NADH + H+ (R00703, EC 1.1.1.27). Catalysed by L-lactate dehydrogenase: Bcoa_0653, Bcoa_3093.
N-Succinyl-LL-2,6-diaminoheptanedioate <=> LL-2,6-Diaminoheptanedioate. N-Succinyl-LL-2,6-diaminoheptanedioate + H2O <=> Succinate + LL-2,6-Diaminoheptanedioate (R02734, EC 3.5.1.18). Catalysed by succinyl-diaminopimelate desuccinylase: Bcoa_2433.
LL-2,6-Diaminoheptanedioate <=> meso-2,6-Diaminoheptanedioate (R02735, EC 5.1.1.7). Catalysed by diaminopimelate epimerase: Bcoa_3266.
meso-2,6-Diaminoheptanedioate <=> L-Lysine. meso-2,6-Diaminoheptanedioate <=> L-Lysine + CO2 (R00451, EC 4.1.1.20). Catalysed by diaminopimelate decarboxylase: Bcoa_2911.
D-Fructose <=> D-Fructose 1-phosphate. Protein N(pi)-phospho-L-histidine + D-Fructose <=> Protein histidine + D-Fructose 1-phosphate (R03232, EC 2.7.1.202). Catalysed by fructose PTS system EIIBC or EIIC component: Bcoa_1921.
D-Allose 6-phosphate <=> D-Allulose 6-phosphate (R09030, EC 5.3.1.6). Catalysed by ribose 5-phosphate isomerase B: Bcoa_1449.
3-Hydroxy-3-(4-methylpent-3-en-1-yl)glutaryl-CoA <=> 7-Methyl-3-oxo-6-octenoyl-CoA. 3-Hydroxy-3-(4-methylpent-3-en-1-yl)glutaryl-CoA <=> 7-Methyl-3-oxo-6-octenoyl-CoA + Acetate (R08090, EC 4.1.3.4). Catalysed by hydroxymethylglutaryl-CoA lyase: Bcoa_1873.
7-Methyl-3-oxo-6-octenoyl-CoA <=> 5-Methylhex-4-enoyl-CoA + Acetyl-CoA. 7-Methyl-3-oxo-6-octenoyl-CoA + CoA <=> 5-Methylhex-4-enoyl-CoA + Acetyl-CoA (R08091, EC 2.3.1.16). Catalysed by acetyl-CoA acyltransferase: Bcoa_2269, Bcoa_3100.
3-Hydroxy-5-methylhex-4-enoyl-CoA <=> 5-Methyl-3-oxo-4-hexenoyl-CoA. 3-Hydroxy-5-methylhex-4-enoyl-CoA + NAD+ <=> 5-Methyl-3-oxo-4-hexenoyl-CoA + NADH + H+ (R08094, EC 1.1.1.35). Catalysed by 3-hydroxyacyl-CoA dehydrogenase: Bcoa_0582.
5-Methyl-3-oxo-4-hexenoyl-CoA <=> 3-Methylcrotonyl-CoA. 5-Methyl-3-oxo-4-hexenoyl-CoA + CoA <=> 3-Methylcrotonyl-CoA + Acetyl-CoA (R08095, EC 2.3.1.16). Catalysed by acetyl-CoA acyltransferase: Bcoa_2269, Bcoa_3100.
2,3,4,5-Tetrahydrodipicolinate <=> (2S,4S)-4-Hydroxy-2,3,4,5-tetrahydrodipicolinate. 2,3,4,5-Tetrahydrodipicolinate + NAD+ + H2O <=> (2S,4S)-4-Hydroxy-2,3,4,5-tetrahydrodipicolinate + NADH + H+ (R04198, EC 1.17.1.8). Catalysed by 4-hydroxy-tetrahydrodipicolinate reductase: Bcoa_2979.
2,3,4,5-Tetrahydrodipicolinate <=> (2S,4S)-4-Hydroxy-2,3,4,5-tetrahydrodipicolinate. 2,3,4,5-Tetrahydrodipicolinate + NADP+ + H2O <=> (2S,4S)-4-Hydroxy-2,3,4,5-tetrahydrodipicolinate + NADPH + H+ (R04199, EC 1.17.1.8). Catalysed by 4-hydroxy-tetrahydrodipicolinate reductase: Bcoa_2979.
N-Succinyl-LL-2,6-diaminoheptanedioate <=> N-Succinyl-2-L-amino-6-oxoheptanedioate. N-Succinyl-LL-2,6-diaminoheptanedioate + 2-Oxoglutarate <=> N-Succinyl-2-L-amino-6-oxoheptanedioate + L-Glutamate (R04475, EC 2.6.1.17). Catalysed by acetylornithine/N-succinyldiaminopimelate aminotransferase: Bcoa_3039.
Chloroacetaldehyde <=> Chloroacetic acid. Chloroacetaldehyde + NAD+ + H2O <=> Chloroacetic acid + NADH + H+ (R05286, EC 1.2.1.3). Catalysed by aldehyde dehydrogenase (NAD+): Bcoa_2072, Bcoa_2834, Bcoa_3250.
trans-3-Chloro-2-propene-1-ol <=> trans-3-Chloroallyl aldehyde. trans-3-Chloro-2-propene-1-ol + NAD+ <=> trans-3-Chloroallyl aldehyde + NADH + H+ (R05233, EC 1.1.1.1). Catalysed by S-(hydroxymethyl)glutathione dehydrogenase / alcohol dehydrogenase: Bcoa_0855, Bcoa_2597; acetaldehyde dehydrogenase / alcohol dehydrogenase: Bcoa_0619; alcohol dehydrogenase, propanol-preferring: Bcoa_1666; alcohol dehydrogenase: Bcoa_2165.
trans-3-Chloroallyl aldehyde <=> trans-3-Chloroacrylic acid. trans-3-Chloroallyl aldehyde + H2O <=> trans-3-Chloroacrylic acid + 2 H+ (R05237, EC 1.2.1.3). Catalysed by aldehyde dehydrogenase (NAD+): Bcoa_2072, Bcoa_2834, Bcoa_3250.
cis-3-Chloro-2-propene-1-ol <=> cis-3-Chloroallyl aldehyde. cis-3-Chloro-2-propene-1-ol + NAD+ <=> cis-3-Chloroallyl aldehyde + NADH + H+ (R05234, EC 1.1.1.1). Catalysed by S-(hydroxymethyl)glutathione dehydrogenase / alcohol dehydrogenase: Bcoa_0855, Bcoa_2597; acetaldehyde dehydrogenase / alcohol dehydrogenase: Bcoa_0619; alcohol dehydrogenase, propanol-preferring: Bcoa_1666; alcohol dehydrogenase: Bcoa_2165.
cis-3-Chloroallyl aldehyde <=> cis-3-Chloroacrylic acid. cis-3-Chloroallyl aldehyde + H2O <=> cis-3-Chloroacrylic acid + 2 H+ (R05238, EC 1.2.1.3). Catalysed by aldehyde dehydrogenase (NAD+): Bcoa_2072, Bcoa_2834, Bcoa_3250.
Benzoylacetyl-CoA <=> Benzoyl-CoA. Benzoylacetyl-CoA + CoA <=> Benzoyl-CoA + Acetyl-CoA (R05506, EC 2.3.1.16). Catalysed by acetyl-CoA acyltransferase: Bcoa_2269, Bcoa_3100.
Phenylpropanoate <=> trans-Cinnamate. Phenylpropanoate + NAD+ <=> trans-Cinnamate + NADH + H+ (R02252, EC 1.3.1.31). Catalysed by 2-enoate reductase: Bcoa_0725.
Urea-1-carboxylate <=> CO2. Urea-1-carboxylate + H2O <=> 2 CO2 + 2 Ammonia (R00005, EC 3.5.1.54). Catalysed by allophanate hydrolase: Bcoa_0868.
1-Hydroxymethylnaphthalene <=> 1-Naphthaldehyde. 1-Hydroxymethylnaphthalene + NAD+ <=> 1-Naphthaldehyde + NADH + H+ (R06917, EC 1.1.1.1). Catalysed by S-(hydroxymethyl)glutathione dehydrogenase / alcohol dehydrogenase: Bcoa_0855, Bcoa_2597; acetaldehyde dehydrogenase / alcohol dehydrogenase: Bcoa_0619; alcohol dehydrogenase, propanol-preferring: Bcoa_1666; alcohol dehydrogenase: Bcoa_2165.
(2-Naphthyl)methanol <=> 2-Naphthaldehyde. (2-Naphthyl)methanol + NAD+ <=> 2-Naphthaldehyde + NADH + H+ (R06927, EC 1.1.1.1). Catalysed by S-(hydroxymethyl)glutathione dehydrogenase / alcohol dehydrogenase: Bcoa_0855, Bcoa_2597; acetaldehyde dehydrogenase / alcohol dehydrogenase: Bcoa_0619; alcohol dehydrogenase, propanol-preferring: Bcoa_1666; alcohol dehydrogenase: Bcoa_2165.
2-Phenylacetamide <=> Phenylacetic acid. 2-Phenylacetamide + H2O <=> Phenylacetic acid + Ammonia (R02540, EC 3.5.1.4). Catalysed by amidase: Bcoa_0232, Bcoa_0636, Bcoa_0711, Bcoa_1717, Bcoa_1889.
Benzamide <=> Benzoate. Benzamide + H2O <=> Benzoate + Ammonia (R05590, EC 3.5.1.4). Catalysed by amidase: Bcoa_0232, Bcoa_0636, Bcoa_0711, Bcoa_1717, Bcoa_1889.
scyllo-Inositol <=> 2,4,6/3,5-Pentahydroxycyclohexanone. scyllo-Inositol + NADP+ <=> 2,4,6/3,5-Pentahydroxycyclohexanone + NADPH + H+ (R09954, EC 1.1.1.-). Catalysed by scyllo-inositol 2-dehydrogenase (NADP+): Bcoa_0260.
Methanesulfonic acid <=> Sulfite. Methanesulfonic acid + Reduced FMN + Oxygen <=> FMN + Sulfite + H2O + Formaldehyde (R10206, EC 1.14.14.34, 1.14.14.5). Catalysed by FMN reductase: Bcoa_0585, Bcoa_1704, Bcoa_2162; alkanesulfonate monooxygenase: Bcoa_1701.
3,24-Dioxocholest-4-en-26-oyl-CoA <=> 3-Oxochol-4-en-24-oyl-CoA. 3,24-Dioxocholest-4-en-26-oyl-CoA + CoA <=> 3-Oxochol-4-en-24-oyl-CoA + Propanoyl-CoA (R13467, EC 2.3.1.16). Catalysed by acetyl-CoA acyltransferase: Bcoa_2269, Bcoa_3100.
3,22-Dioxochol-4-en-24-oyl-CoA <=> 3-Oxopregnene-20-carboxyl-CoA. 3,22-Dioxochol-4-en-24-oyl-CoA + CoA <=> 3-Oxopregnene-20-carboxyl-CoA + Acetyl-CoA (R13471, EC 2.3.1.16). Catalysed by acetyl-CoA acyltransferase: Bcoa_2269, Bcoa_3100.
3-[(3aS,4S,5R,7aS)-5-Hydroxy-7a-methyl-1-oxooctahydro-1H-inden-4-yl]-3-oxopropanoyl-CoA <=> (3aS,4S,5R,7aS)-5-Hydroxy-7a-methyl-1-oxooctahydro-1H-indene-4-carboxyl-CoA + Acetyl-CoA. 3-[(3aS,4S,5R,7aS)-5-Hydroxy-7a-methyl-1-oxooctahydro-1H-inden-4-yl]-3-oxopropanoyl-CoA + CoA <=> (3aS,4S,5R,7aS)-5-Hydroxy-7a-methyl-1-oxooctahydro-1H-indene-4-carboxyl-CoA + Acetyl-CoA (R13479, EC 2.3.1.16). Catalysed by acetyl-CoA acyltransferase: Bcoa_2269, Bcoa_3100.
9-Carboxy-6-methyl-3,7-dioxononanoyl-CoA <=> 7-Carboxy-4-methyl-5-oxoheptanoyl-CoA. 9-Carboxy-6-methyl-3,7-dioxononanoyl-CoA + CoA <=> 7-Carboxy-4-methyl-5-oxoheptanoyl-CoA + Acetyl-CoA (R13483, EC 2.3.1.16). Catalysed by acetyl-CoA acyltransferase: Bcoa_2269, Bcoa_3100.
Guanidine <=> Carboxyguanidine. ATP + Guanidine + HCO3- <=> ADP + Orthophosphate + Carboxyguanidine (R13626, EC 6.3.4.26). Catalysed by urea/guanidine carboxylase: Bcoa_0867.
Carboxyguanidine <=> Urea-1-carboxylate. Carboxyguanidine + H2O <=> Urea-1-carboxylate + Ammonia (R13628, EC 3.5.1.140). Catalysed by carboxyguanidine deiminase: Bcoa_0865; carboxyguanidine deiminase: Bcoa_0866.

Other genes on the map:
Bcoa_2244: 5-keto 4-deoxyuronate isomerase [K01815; EC 5.3.1.17]

Modules complete in this genome:
Formaldehyde assimilation, ribulose monophosphate pathway (M00345)
Pentose phosphate pathway (Pentose phosphate cycle) (M00004)
Pentose phosphate pathway, oxidative phase, glucose-6P => ribulose-5P (M00006)
Pentose phosphate pathway, non-oxidative phase, fructose-6P => ribose-5P (M00007)
Assimilatory sulfate reduction, sulfate => H2S (M00176)
Galacturonate degradation, bacteria, galacturonate => pyruvate + glyceraldehyde-3P (M00631)
Phosphate acetyltransferase-acetate kinase pathway, acetyl-CoA => acetate (M00579)
Pentose phosphate pathway, archaea, fructose-6P => ribose-5P (M00580)
CAM (Crassulacean acid metabolism), dark (M00168)
Methylcitrate cycle (M00982)
